A KEGG organism pathway
Organism: Staphylococcus aureus subsp. aureus JKD6159 (CA-MRSA) (Prokaryotes > Bacteria > Bacilli > Staphylococcus)
Derived from the reference map by orthology, which does not show that the pathway is active here.

[Reactions]
Phenylpyruvate <=> L-Phenylalanine. L-Phenylalanine + 2-Oxoglutarate <=> Phenylpyruvate + L-Glutamate (R00694, EC 2.6.1.9). Catalysed by histidinol-phosphate aminotransferase: hisC (SAA6159_00678), SAA6159_02574.
D-Phenylalanine <=> Phenylpyruvate. D-Phenylalanine + 2-Oxoglutarate <=> Phenylpyruvate + D-Glutamate (R01582, EC 2.6.1.21). Catalysed by D-alanine transaminase: dat (SAA6159_01673).

This pathway is Phenylalanine metabolism - Staphylococcus aureus subsp. aureus JKD6159 (CA-MRSA).
KEGG pathway suj00360
Class: Metabolism > Amino acid metabolism
